Pathway: Fatty acid metabolism - Paenalkalicoccus suaedae
KEGG pathway psua01212
Organism: Paenalkalicoccus suaedae (Prokaryotes > Bacteria > Bacilli > Paenalkalicoccus)
Genes are placed on KEGG's reference pathway by orthology. The organism may not use every step.
Class: Pathway map

[Fatty acid biosynthesis, elongation (module M00083, complete in this genome)]
1. Acetyl-[acyl-carrier protein] + Malonyl-[acyl-carrier protein] => Acetoacetyl-[acp]. Acetyl-[acyl-carrier protein] + Malonyl-[acyl-carrier protein] <=> Acetoacetyl-[acp] + CO2 + Acyl-carrier protein (R04355, EC 2.3.1.179). Catalysed by 3-oxoacyl-[acyl-carrier-protein] synthase II: fabF (FLK61_34445).
2. Acetoacetyl-[acp] => (3R)-3-Hydroxybutanoyl-[acyl-carrier protein]. (3R)-3-Hydroxybutanoyl-[acyl-carrier protein] + NADP+ <=> Acetoacetyl-[acp] + NADPH + H+ (R04533, EC 1.1.1.100). Catalysed by 3-oxoacyl-[acyl-carrier protein] reductase: FLK61_25410, FLK61_32255, fabG (FLK61_32755), FLK61_35915.
3. (3R)-3-Hydroxybutanoyl-[acyl-carrier protein] => But-2-enoyl-[acyl-carrier protein]. (3R)-3-Hydroxybutanoyl-[acyl-carrier protein] <=> But-2-enoyl-[acyl-carrier protein] + H2O (R04428, EC 4.2.1.59). Catalysed by 3-hydroxyacyl-[acyl-carrier-protein] dehydratase: fabZ (FLK61_39685).
4. But-2-enoyl-[acyl-carrier protein] => Butyryl-[acp]. Butyryl-[acp] + NAD+ <=> But-2-enoyl-[acyl-carrier protein] + NADH + H+ (R04429, EC 1.3.1.9). Catalysed by enoyl-[acyl-carrier protein] reductase I: fabI (FLK61_34325); enoyl-[acyl-carrier protein] reductase / trans-2-enoyl-CoA reductase (NAD+): FLK61_40730. Alternatively: Butyryl-[acp] + NADP+ <=> But-2-enoyl-[acyl-carrier protein] + NADPH + H+ (R04430, EC 1.3.1.10, 1.3.1.104). Catalysed by enoyl-[acyl-carrier protein] reductase I: fabI; enoyl-[acyl-carrier protein] reductase III: fabL (FLK61_28145).
5. Butyryl-[acp] + Malonyl-[acyl-carrier protein] => 3-Oxohexanoyl-[acp]. Butyryl-[acp] + Malonyl-[acyl-carrier protein] <=> 3-Oxohexanoyl-[acp] + CO2 + Acyl-carrier protein (R04952, EC 2.3.1.179). Catalysed by 3-oxoacyl-[acyl-carrier-protein] synthase II: fabF.
6. 3-Oxohexanoyl-[acp] => (3R)-3-Hydroxyhexanoyl-[acyl-carrier protein]. (3R)-3-Hydroxyhexanoyl-[acyl-carrier protein] + NADP+ <=> 3-Oxohexanoyl-[acp] + NADPH + H+ (R04953, EC 1.1.1.100). Catalysed by 3-oxoacyl-[acyl-carrier protein] reductase: FLK61_25410, FLK61_32255, fabG, FLK61_35915.
7. (3R)-3-Hydroxyhexanoyl-[acyl-carrier protein] => trans-Hex-2-enoyl-[acp]. (3R)-3-Hydroxyhexanoyl-[acyl-carrier protein] <=> trans-Hex-2-enoyl-[acp] + H2O (R04954, EC 4.2.1.59). Catalysed by 3-hydroxyacyl-[acyl-carrier-protein] dehydratase: fabZ.
8. trans-Hex-2-enoyl-[acp] => Hexanoyl-[acp]. Hexanoyl-[acp] + NAD+ <=> trans-Hex-2-enoyl-[acp] + NADH + H+ (R04955, EC 1.3.1.9). Catalysed by enoyl-[acyl-carrier protein] reductase I: fabI; enoyl-[acyl-carrier protein] reductase / trans-2-enoyl-CoA reductase (NAD+): FLK61_40730. Alternatively: Hexanoyl-[acp] + NADP+ <=> trans-Hex-2-enoyl-[acp] + NADPH + H+ (R04956, EC 1.3.1.10, 1.3.1.104). Catalysed by enoyl-[acyl-carrier protein] reductase I: fabI; enoyl-[acyl-carrier protein] reductase III: fabL.
9. Hexanoyl-[acp] + Malonyl-[acyl-carrier protein] => 3-Oxooctanoyl-[acp]. Hexanoyl-[acp] + Malonyl-[acyl-carrier protein] <=> 3-Oxooctanoyl-[acp] + CO2 + Acyl-carrier protein (R04957, EC 2.3.1.179). Catalysed by 3-oxoacyl-[acyl-carrier-protein] synthase II: fabF.
10. 3-Oxooctanoyl-[acp] => (3R)-3-Hydroxyoctanoyl-[acyl-carrier protein]. (3R)-3-Hydroxyoctanoyl-[acyl-carrier protein] + NADP+ <=> 3-Oxooctanoyl-[acp] + NADPH + H+ (R04536, EC 1.1.1.100). Catalysed by 3-oxoacyl-[acyl-carrier protein] reductase: FLK61_25410, FLK61_32255, fabG, FLK61_35915.
11. (3R)-3-Hydroxyoctanoyl-[acyl-carrier protein] => trans-Oct-2-enoyl-[acp]. (3R)-3-Hydroxyoctanoyl-[acyl-carrier protein] <=> trans-Oct-2-enoyl-[acp] + H2O (R04537, EC 4.2.1.59). Catalysed by 3-hydroxyacyl-[acyl-carrier-protein] dehydratase: fabZ.
12. trans-Oct-2-enoyl-[acp] => Octanoyl-[acp]. Octanoyl-[acp] + NAD+ <=> trans-Oct-2-enoyl-[acp] + NADH + H+ (R04958, EC 1.3.1.9). Catalysed by enoyl-[acyl-carrier protein] reductase I: fabI; enoyl-[acyl-carrier protein] reductase / trans-2-enoyl-CoA reductase (NAD+): FLK61_40730. Alternatively: Octanoyl-[acp] + NADP+ <=> trans-Oct-2-enoyl-[acp] + NADPH + H+ (R04959, EC 1.3.1.10, 1.3.1.104). Catalysed by enoyl-[acyl-carrier protein] reductase I: fabI; enoyl-[acyl-carrier protein] reductase III: fabL.
13. Octanoyl-[acp] + Malonyl-[acyl-carrier protein] => 3-Oxodecanoyl-[acp]. Octanoyl-[acp] + Malonyl-[acyl-carrier protein] <=> 3-Oxodecanoyl-[acp] + CO2 + Acyl-carrier protein (R04960, EC 2.3.1.179). Catalysed by 3-oxoacyl-[acyl-carrier-protein] synthase II: fabF.
14. 3-Oxodecanoyl-[acp] => (3R)-3-Hydroxydecanoyl-[acyl-carrier protein]. (3R)-3-Hydroxydecanoyl-[acyl-carrier protein] + NADP+ <=> 3-Oxodecanoyl-[acp] + NADPH (R04534, EC 1.1.1.100). Catalysed by 3-oxoacyl-[acyl-carrier protein] reductase: FLK61_25410, FLK61_32255, fabG, FLK61_35915.
15. (3R)-3-Hydroxydecanoyl-[acyl-carrier protein] => trans-Dec-2-enoyl-[acp]. (3R)-3-Hydroxydecanoyl-[acyl-carrier protein] <=> trans-Dec-2-enoyl-[acp] + H2O (R04535, EC 4.2.1.59). Catalysed by 3-hydroxyacyl-[acyl-carrier-protein] dehydratase: fabZ.
16. trans-Dec-2-enoyl-[acp] => Decanoyl-[acp]. Decanoyl-[acp] + NAD+ <=> trans-Dec-2-enoyl-[acp] + NADH + H+ (R04961, EC 1.3.1.9). Catalysed by enoyl-[acyl-carrier protein] reductase I: fabI; enoyl-[acyl-carrier protein] reductase / trans-2-enoyl-CoA reductase (NAD+): FLK61_40730. Alternatively: Decanoyl-[acp] + NADP+ <=> trans-Dec-2-enoyl-[acp] + NADPH + H+ (R04962, EC 1.3.1.10, 1.3.1.104). Catalysed by enoyl-[acyl-carrier protein] reductase I: fabI; enoyl-[acyl-carrier protein] reductase III: fabL.
17. Decanoyl-[acp] + Malonyl-[acyl-carrier protein] => 3-Oxododecanoyl-[acp]. Decanoyl-[acp] + Malonyl-[acyl-carrier protein] <=> 3-Oxododecanoyl-[acp] + CO2 + Acyl-carrier protein (R04963, EC 2.3.1.179). Catalysed by 3-oxoacyl-[acyl-carrier-protein] synthase II: fabF.
18. 3-Oxododecanoyl-[acp] => (3R)-3-Hydroxydodecanoyl-[acyl-carrier protein]. (3R)-3-Hydroxydodecanoyl-[acyl-carrier protein] + NADP+ <=> 3-Oxododecanoyl-[acp] + NADPH + H+ (R04964, EC 1.1.1.100). Catalysed by 3-oxoacyl-[acyl-carrier protein] reductase: FLK61_25410, FLK61_32255, fabG, FLK61_35915.
19. (3R)-3-Hydroxydodecanoyl-[acyl-carrier protein] => trans-Dodec-2-enoyl-[acp]. (3R)-3-Hydroxydodecanoyl-[acyl-carrier protein] <=> trans-Dodec-2-enoyl-[acp] + H2O (R04965, EC 4.2.1.59). Catalysed by 3-hydroxyacyl-[acyl-carrier-protein] dehydratase: fabZ.
20. trans-Dodec-2-enoyl-[acp] => Dodecanoyl-[acyl-carrier protein]. Dodecanoyl-[acyl-carrier protein] + NAD+ <=> trans-Dodec-2-enoyl-[acp] + NADH + H+ (R04724, EC 1.3.1.9). Catalysed by enoyl-[acyl-carrier protein] reductase I: fabI; enoyl-[acyl-carrier protein] reductase / trans-2-enoyl-CoA reductase (NAD+): FLK61_40730. Alternatively: Dodecanoyl-[acyl-carrier protein] + NADP+ <=> trans-Dodec-2-enoyl-[acp] + NADPH + H+ (R04725, EC 1.3.1.10, 1.3.1.104). Catalysed by enoyl-[acyl-carrier protein] reductase I: fabI; enoyl-[acyl-carrier protein] reductase III: fabL.
21. Dodecanoyl-[acyl-carrier protein] + Malonyl-[acyl-carrier protein] => 3-Oxotetradecanoyl-[acp]. Dodecanoyl-[acyl-carrier protein] + Malonyl-[acyl-carrier protein] <=> 3-Oxotetradecanoyl-[acp] + CO2 + Acyl-carrier protein (R04726, EC 2.3.1.179). Catalysed by 3-oxoacyl-[acyl-carrier-protein] synthase II: fabF.
22. 3-Oxotetradecanoyl-[acp] => (3R)-3-Hydroxytetradecanoyl-[acyl-carrier protein]. (3R)-3-Hydroxytetradecanoyl-[acyl-carrier protein] + NADP+ <=> 3-Oxotetradecanoyl-[acp] + NADPH + H+ (R04566, EC 1.1.1.100). Catalysed by 3-oxoacyl-[acyl-carrier protein] reductase: FLK61_25410, FLK61_32255, fabG, FLK61_35915.
23. (3R)-3-Hydroxytetradecanoyl-[acyl-carrier protein] => trans-Tetradec-2-enoyl-[acp]. (3R)-3-Hydroxytetradecanoyl-[acyl-carrier protein] <=> trans-Tetradec-2-enoyl-[acp] + H2O (R04568, EC 4.2.1.59). Catalysed by 3-hydroxyacyl-[acyl-carrier-protein] dehydratase: fabZ.
24. trans-Tetradec-2-enoyl-[acp] => Tetradecanoyl-[acp]. Tetradecanoyl-[acp] + NAD+ <=> trans-Tetradec-2-enoyl-[acp] + NADH + H+ (R04966, EC 1.3.1.9). Catalysed by enoyl-[acyl-carrier protein] reductase I: fabI; enoyl-[acyl-carrier protein] reductase / trans-2-enoyl-CoA reductase (NAD+): FLK61_40730. Alternatively: Tetradecanoyl-[acp] + NADP+ <=> trans-Tetradec-2-enoyl-[acp] + NADPH + H+ (R04967, EC 1.3.1.10, 1.3.1.104). Catalysed by enoyl-[acyl-carrier protein] reductase I: fabI; enoyl-[acyl-carrier protein] reductase III: fabL.
25. Tetradecanoyl-[acp] + Malonyl-[acyl-carrier protein] => 3-Oxohexadecanoyl-[acp]. Tetradecanoyl-[acp] + Malonyl-[acyl-carrier protein] <=> 3-Oxohexadecanoyl-[acp] + CO2 + Acyl-carrier protein (R04968, EC 2.3.1.179). Catalysed by 3-oxoacyl-[acyl-carrier-protein] synthase II: fabF.
26. 3-Oxohexadecanoyl-[acp] => (3R)-3-Hydroxypalmitoyl-[acyl-carrier protein]. (3R)-3-Hydroxypalmitoyl-[acyl-carrier protein] + NADP+ <=> 3-Oxohexadecanoyl-[acp] + NADPH + H+ (R04543, EC 1.1.1.100). Catalysed by 3-oxoacyl-[acyl-carrier protein] reductase: FLK61_25410, FLK61_32255, fabG, FLK61_35915.
27. (3R)-3-Hydroxypalmitoyl-[acyl-carrier protein] => trans-Hexadec-2-enoyl-[acp]. (3R)-3-Hydroxypalmitoyl-[acyl-carrier protein] <=> trans-Hexadec-2-enoyl-[acp] + H2O (R04544, EC 4.2.1.59). Catalysed by 3-hydroxyacyl-[acyl-carrier-protein] dehydratase: fabZ.
28. trans-Hexadec-2-enoyl-[acp] => Hexadecanoyl-[acp]. Hexadecanoyl-[acp] + NAD+ <=> trans-Hexadec-2-enoyl-[acp] + NADH + H+ (R04969, EC 1.3.1.9). Catalysed by enoyl-[acyl-carrier protein] reductase I: fabI; enoyl-[acyl-carrier protein] reductase / trans-2-enoyl-CoA reductase (NAD+): FLK61_40730. Alternatively: Hexadecanoyl-[acp] + NADP+ <=> trans-Hexadec-2-enoyl-[acp] + NADPH + H+ (R04970, EC 1.3.1.10, 1.3.1.104). Catalysed by enoyl-[acyl-carrier protein] reductase I: fabI; enoyl-[acyl-carrier protein] reductase III: fabL.

[Fatty acid biosynthesis, initiation (module M00082, complete in this genome)]
1. Acetyl-CoA => Malonyl-CoA. ATP + Acetyl-CoA + HCO3- <=> ADP + Orthophosphate + Malonyl-CoA (R00742, EC 6.4.1.2). Catalysed by acetyl-CoA carboxylase, biotin carboxylase subunit: FLK61_28710, accC (FLK61_30020); acetyl-CoA carboxylase carboxyl transferase subunit alpha: accA (FLK61_35845); acetyl-CoA carboxylase carboxyl transferase subunit beta: FLK61_35850; acetyl-CoA carboxylase biotin carboxyl carrier protein: FLK61_28715, accB (FLK61_30015).
2. Malonyl-CoA => Malonyl-[acyl-carrier protein]. Malonyl-CoA + Acyl-carrier protein <=> CoA + Malonyl-[acyl-carrier protein] (R01626, EC 2.3.1.39). Catalysed by [acyl-carrier-protein] S-malonyltransferase: fabD (FLK61_32760).
3. From the substrate of step 1: Acetyl-CoA => Acetyl-[acyl-carrier protein]. Reaction R01624. No gene is listed for this step.
4. Acetyl-[acyl-carrier protein] + Malonyl-[acyl-carrier protein] => Acetoacetyl-[acp]. Reaction R04355 (fabF), as in step 1 of module M00083.
* Alternative to steps 3-4: Acetyl-CoA + Malonyl-[acyl-carrier protein] => Acetoacetyl-[acp]. Acetyl-CoA + Malonyl-[acyl-carrier protein] <=> Acetoacetyl-[acp] + CoA + CO2 (R10707, EC 2.3.1.180). Catalysed by 3-oxoacyl-[acyl-carrier-protein] synthase III: FLK61_34450.

[beta-Oxidation (module M00087, partly present)]
1. Palmitoyl-CoA => trans-Hexadec-2-enoyl-CoA. Reaction R01279. No gene is listed for this step.
2. trans-Hexadec-2-enoyl-CoA <=> (S)-3-Hydroxyhexadecanoyl-CoA. (S)-3-Hydroxyhexadecanoyl-CoA <=> trans-Hexadec-2-enoyl-CoA + H2O (R04738, EC 4.2.1.17). Catalysed by enoyl-CoA hydratase: FLK61_35585.
3. (S)-3-Hydroxyhexadecanoyl-CoA <=> 3-Oxopalmitoyl-CoA. (S)-3-Hydroxyhexadecanoyl-CoA + NAD+ <=> 3-Oxopalmitoyl-CoA + NADH + H+ (R04737, EC 1.1.1.35). Catalysed by 3-hydroxyacyl-CoA dehydrogenase: FLK61_36890.
4. 3-Oxopalmitoyl-CoA <=> Tetradecanoyl-CoA + Acetyl-CoA. Tetradecanoyl-CoA + Acetyl-CoA <=> CoA + 3-Oxopalmitoyl-CoA (R03991, EC 2.3.1.16). Catalysed by acetyl-CoA acyltransferase: FLK61_36885.
5. Tetradecanoyl-CoA => trans-Tetradec-2-enoyl-CoA. Reaction R03990. No gene is listed for this step.
6. trans-Tetradec-2-enoyl-CoA <=> (S)-3-Hydroxytetradecanoyl-CoA. (S)-3-Hydroxytetradecanoyl-CoA <=> trans-Tetradec-2-enoyl-CoA + H2O (R04740, EC 4.2.1.17). Catalysed by enoyl-CoA hydratase: FLK61_35585.
7. (S)-3-Hydroxytetradecanoyl-CoA <=> 3-Oxotetradecanoyl-CoA. (S)-3-Hydroxytetradecanoyl-CoA + NAD+ <=> 3-Oxotetradecanoyl-CoA + NADH (R04739, EC 1.1.1.35). Catalysed by 3-hydroxyacyl-CoA dehydrogenase: FLK61_36890.
8. 3-Oxotetradecanoyl-CoA <=> Lauroyl-CoA + Acetyl-CoA. Lauroyl-CoA + Acetyl-CoA <=> CoA + 3-Oxotetradecanoyl-CoA (R03858, EC 2.3.1.16). Catalysed by acetyl-CoA acyltransferase: FLK61_36885.
9. Lauroyl-CoA => 2-trans-Dodecenoyl-CoA. Reaction R03857. No gene is listed for this step.
10. 2-trans-Dodecenoyl-CoA <=> (S)-3-Hydroxydodecanoyl-CoA. (S)-3-Hydroxydodecanoyl-CoA <=> 2-trans-Dodecenoyl-CoA + H2O (R04170, EC 4.2.1.17). Catalysed by enoyl-CoA hydratase: FLK61_35585.
11. (S)-3-Hydroxydodecanoyl-CoA <=> 3-Oxododecanoyl-CoA. (S)-3-Hydroxydodecanoyl-CoA + NAD+ <=> 3-Oxododecanoyl-CoA + NADH + H+ (R04741, EC 1.1.1.35). Catalysed by 3-hydroxyacyl-CoA dehydrogenase: FLK61_36890.
12. 3-Oxododecanoyl-CoA <=> Decanoyl-CoA + Acetyl-CoA. Decanoyl-CoA + Acetyl-CoA <=> CoA + 3-Oxododecanoyl-CoA (R04742, EC 2.3.1.16). Catalysed by acetyl-CoA acyltransferase: FLK61_36885.
13. Decanoyl-CoA => trans-Dec-2-enoyl-CoA. Reaction R04754. No gene is listed for this step.
14. trans-Dec-2-enoyl-CoA <=> (S)-Hydroxydecanoyl-CoA. (S)-Hydroxydecanoyl-CoA <=> trans-Dec-2-enoyl-CoA + H2O (R04744, EC 4.2.1.17). Catalysed by enoyl-CoA hydratase: FLK61_35585.
15. (S)-Hydroxydecanoyl-CoA <=> 3-Oxodecanoyl-CoA. (S)-Hydroxydecanoyl-CoA + NAD+ <=> 3-Oxodecanoyl-CoA + NADH + H+ (R04743, EC 1.1.1.35). Catalysed by 3-hydroxyacyl-CoA dehydrogenase: FLK61_36890.
16. 3-Oxodecanoyl-CoA <=> Octanoyl-CoA + Acetyl-CoA. Octanoyl-CoA + Acetyl-CoA <=> CoA + 3-Oxodecanoyl-CoA (R03778, EC 2.3.1.16). Catalysed by acetyl-CoA acyltransferase: FLK61_36885.
17. Octanoyl-CoA => trans-Oct-2-enoyl-CoA. Reaction R03777. No gene is listed for this step.
18. trans-Oct-2-enoyl-CoA <=> (S)-3-Hydroxyoctanoyl-CoA. (S)-3-Hydroxyoctanoyl-CoA <=> trans-Oct-2-enoyl-CoA + H2O (R04746, EC 4.2.1.17). Catalysed by enoyl-CoA hydratase: FLK61_35585.
19. (S)-3-Hydroxyoctanoyl-CoA <=> 3-Oxooctanoyl-CoA. (S)-3-Hydroxyoctanoyl-CoA + NAD+ <=> 3-Oxooctanoyl-CoA + NADH + H+ (R04745, EC 1.1.1.35). Catalysed by 3-hydroxyacyl-CoA dehydrogenase: FLK61_36890.
20. 3-Oxooctanoyl-CoA <=> Hexanoyl-CoA + Acetyl-CoA. Hexanoyl-CoA + Acetyl-CoA <=> CoA + 3-Oxooctanoyl-CoA (R04747, EC 2.3.1.16). Catalysed by acetyl-CoA acyltransferase: FLK61_36885.
21. Hexanoyl-CoA => trans-Hex-2-enoyl-CoA. Hexanoyl-CoA + FAD <=> trans-Hex-2-enoyl-CoA + FADH2 (R04751, EC 1.3.8.1). Catalysed by butyryl-CoA dehydrogenase: FLK61_39985.
22. trans-Hex-2-enoyl-CoA <=> (S)-Hydroxyhexanoyl-CoA. Reaction R04749. No gene is listed for this step.
23. (S)-Hydroxyhexanoyl-CoA <=> 3-Oxohexanoyl-CoA. (S)-Hydroxyhexanoyl-CoA + NAD+ <=> 3-Oxohexanoyl-CoA + NADH + H+ (R04748, EC 1.1.1.35). Catalysed by 3-hydroxyacyl-CoA dehydrogenase: FLK61_36890.
24. 3-Oxohexanoyl-CoA <=> Butanoyl-CoA + Acetyl-CoA. Acetyl-CoA + Butanoyl-CoA <=> CoA + 3-Oxohexanoyl-CoA (R01177, EC 2.3.1.16, 2.3.1.9). Catalysed by acetyl-CoA C-acetyltransferase: FLK61_40000; acetyl-CoA acyltransferase: FLK61_36885.
25. Butanoyl-CoA <=> Crotonoyl-CoA. Butanoyl-CoA + FAD <=> FADH2 + Crotonoyl-CoA (R01175, EC 1.3.8.1). Catalysed by butyryl-CoA dehydrogenase: FLK61_39985.
26. Crotonoyl-CoA <=> (S)-3-Hydroxybutanoyl-CoA. (S)-3-Hydroxybutanoyl-CoA <=> Crotonoyl-CoA + H2O (R03026, EC 4.2.1.17). Catalysed by enoyl-CoA hydratase: FLK61_35585.
27. (S)-3-Hydroxybutanoyl-CoA <=> Acetoacetyl-CoA. (S)-3-Hydroxybutanoyl-CoA + NAD+ <=> Acetoacetyl-CoA + NADH + H+ (R01975, EC 1.1.1.35). Catalysed by 3-hydroxyacyl-CoA dehydrogenase: FLK61_36890.
28. Acetoacetyl-CoA <=> Acetyl-CoA. 2 Acetyl-CoA <=> CoA + Acetoacetyl-CoA (R00238, EC 2.3.1.16, 2.3.1.9). Catalysed by acetyl-CoA C-acetyltransferase: FLK61_40000; acetyl-CoA acyltransferase: FLK61_36885.

[Further reactions]
* Hexadecanoic acid => Palmitoyl-CoA. ATP + Hexadecanoic acid + CoA <=> AMP + Palmitoyl-CoA + Diphosphate (R01280, EC 6.2.1.3). Catalysed by long-chain-fatty-acid---CoA ligase: FLK61_35595, FLK61_35600.
* Hexadecanoyl-[acp] => 3-Oxostearoyl-[acp]. Hexadecanoyl-[acp] + Malonyl-[acyl-carrier protein] <=> 3-Oxostearoyl-[acp] + Acyl-carrier protein + CO2 (R07762, EC 2.3.1.179). Catalysed by 3-oxoacyl-[acyl-carrier-protein] synthase II: fabF.
* 3-Oxostearoyl-[acp] => (3R)-3-Hydroxyoctadecanoyl-[acyl-carrier protein]. 3-Oxostearoyl-[acp] + NADPH + H+ <=> (3R)-3-Hydroxyoctadecanoyl-[acyl-carrier protein] + NADP+ (R07763, EC 1.1.1.100). Catalysed by 3-oxoacyl-[acyl-carrier protein] reductase: FLK61_25410, FLK61_32255, fabG, FLK61_35915.
* (3R)-3-Hydroxyoctadecanoyl-[acyl-carrier protein] => (2E)-Octadecenoyl-[acp]. (3R)-3-Hydroxyoctadecanoyl-[acyl-carrier protein] <=> (2E)-Octadecenoyl-[acp] + H2O (R07764, EC 2.3.1.-, 4.2.1.-). Catalysed by 3-hydroxyacyl-[acyl-carrier-protein] dehydratase: fabZ.
* (2E)-Octadecenoyl-[acp] => Octadecanoyl-[acyl-carrier protein]. (2E)-Octadecenoyl-[acp] + NADH + H+ <=> Octadecanoyl-[acyl-carrier protein] + NAD+ (R07765, EC 1.3.1.9). Catalysed by enoyl-[acyl-carrier protein] reductase I: fabI.

[Modules complete in this genome]
* beta-Oxidation, acyl-CoA synthesis (M00086)
* Fatty acid biosynthesis, initiation (M00082)
* Fatty acid biosynthesis, elongation (M00083)
